blankName (saracardoso/Metabolic_Models): Transport reactions (part 14 of 20)
Organism: Homo sapiens
4034 reactions and 586 genes.

- ATP [cytosol] + H2O [cytosol] + 13-Docosenoyl Coenzyme A [cytosol] → ADP [cytosol] + H+ [cytosol] + Pi [cytosol] + 13-Docosenoyl Coenzyme A [peroxisome]. Transport of 13-Docosenoylcoa into Peroxisomes, encoded by ABCD1 and ABCD2. PMID 18854420.
- ATP [cytosol] + docosanoyl-CoA [cytosol] + H2O [cytosol] → ADP [cytosol] + docosanoyl-CoA [peroxisome] + H+ [cytosol] + Pi [cytosol]. Transport of Behenoylcoa into Peroxisomes, encoded by ABCD1 and ABCD2. PMID 18854420.
- (15Z)-tetracosenoyl-CoA [cytosol] + ATP [cytosol] + H2O [cytosol] → (15Z)-tetracosenoyl-CoA [peroxisome] + ADP [cytosol] + H+ [cytosol] + Pi [cytosol]. Transport of Nervonylcoa into Peroxisomes, encoded by ABCD1 and ABCD2. PMID 18854420.
- ATP [cytosol] + H2O [cytosol] + phytanoyl-CoA [cytosol] → ADP [cytosol] + H+ [cytosol] + phytanoyl-CoA [peroxisome] + Pi [cytosol]. Transport of Phytanoylcoa from Cytosol to Peroxisomes., encoded by ABCD3. PMID 11356164.
- (6Z,9Z,12Z,15Z)-octadecatetraenoyl-CoA [cytosol] + ATP [cytosol] + H2O [cytosol] → ADP [cytosol] + H+ [cytosol] + Pi [cytosol] + (6Z,9Z,12Z,15Z)-octadecatetraenoyl-CoA [peroxisome]. Transport of Stearidonylcoa into Peroxisomes., encoded by ABCD1.
- H+ [extracellular] + D-alanyl-D-alanine [extracellular] → H+ [cytosol] + D-alanyl-D-alanine [cytosol]. Transport of Alanylalanine by the Apical Pept1 Amino Acid Transporters, encoded by SLC15A1. PMID 7858848, 14965252, 14977407, 10330047. Closed in the default model.
- H+ [extracellular] + carnosine [extracellular] → carnosine [cytosol] + H+ [cytosol]. Transport of L-Carnosine by the Apical Pept1 Amino Acid Transporters, encoded by SLC15A1. PMID 7858848, 14965252, 14977407, 10330047. Closed in the default model.
- carnosine [extracellular] ⇌ carnosine [cytosol]. Transport of Carnosine, no gene assigned.
- Glycyl-Glycine [extracellular] → Glycyl-Glycine [cytosol]. Transport of Glycyl-Glycine by the Apical Pept1 Amino Acid Transporters, encoded by SLC15A1. PMID 7858848, 14965252, 14977407, 10330047. Closed in the default model.
- H2O + Glycyl-Glycine → 2 glycine in the cytosol. Hydrolysis of Glycylycine for Uptake, encoded by CNDP2 or CNDP1. PMID 6993048, 4652039, 4919261, 20178671, 12473676. Closed in the default model.
- H+ [extracellular] + Glycyl-Phenylalanine [extracellular] → H+ [cytosol] + Glycyl-Phenylalanine [cytosol]. Transport of Glycylphenylalanine by the Apical Pept1 Amino Acid Transporters, encoded by SLC15A1. PMID 7858848, 14965252, 14977407, 10330047. Closed in the default model.
- H+ [extracellular] + Glycylsarcosine [extracellular] → H+ [cytosol] + Glycylsarcosine [cytosol]. Transport of Glycylsarcosine by the Apical Pept1 Amino Acid Transporters, encoded by SLC15A1. PMID 7858848, 14965252, 14977407, 10330047.
- H+ [lysosome] + histidine [lysosome] → H+ [cytosol] + histidine [cytosol]. Transport of L-Histidine by Hpt3 Or Hpt4 Peptide Transporters, encoded by SLC15A3 or SLC15A4. PMID 16289537, 12905028, 17681807.
- H+ [extracellular] + Leucyl-Glycine [extracellular] → H+ [cytosol] + Leucyl-Glycine [cytosol]. Transport of Leucylglycine by the Apical Pept1 Amino Acid Transporters, encoded by SLC15A1. PMID 7858848, 14965252, 14977407, 10330047. Closed in the default model.
- H2O + Leucyl-Glycine → glycine + leucine in the cytosol. Hydrolysis of Leucylglycine, no gene assigned. Closed in the default model.
- alpha-tocopherol [cytosol] + ATP [cytosol] + H2O [cytosol] → ADP [cytosol] + alpha-tocopherol [extracellular] + H+ [cytosol] + Pi [cytosol]. Efflux of Alpha-Tocopherol into the Lyphatics in Chylomicrons, encoded by ABCA1. PMID 15213020, 17320165.
- D-3-amino-isobutanoate [cytosol] ⇌ D-3-amino-isobutanoate [mitochondria]. Transport of 3Aib_D into Mitochondria, no gene assigned.
- SAH [mitochondria] ⇌ SAH [cytosol]. Diffusion of S-Adenosyl-L-Homocysteine, no gene assigned. PMID 8283303.
- ubiquinone [extracellular] ⇌ ubiquinone [cytosol]. Transport of Q10, no gene assigned.
- dATP [cytosol] → dATP [mitochondria]. Transport of dATP into Mitochondria, no gene assigned. PMID 16816105, 17403938. Closed in the default model.
- dCTP [cytosol] → dCTP [mitochondria]. Transport of dCTP into Mitochondria, no gene assigned. PMID 16816105, 17403938. Closed in the default model.
- dGTP [cytosol] → dGTP [mitochondria]. Transport of dGTP into Mitochondria, no gene assigned. PMID 16816105, 17403938. Closed in the default model.
- DHAP [mitochondria] → DHAP [cytosol]. Transport of Dihydroxyacetone Phosphate into Cytosol, no gene assigned.
- DHAP [cytosol] → DHAP [peroxisome]. MAR04393, no gene assigned. PMID 17045662. Closed in the default model.
- dTTP [cytosol] → dTTP [mitochondria]. Transport of dTTP into Mitochondria, no gene assigned. PMID 16816105, 17403938. Closed in the default model.
- H2O + FMN → Pi + riboflavin in the extracellular. Acid Phosphatase (FMN), Extracellular, encoded by ACP1 or ALPI. Closed in the default model.
- riboflavin [cytosol] ⇌ riboflavin [extracellular]. MAR06505, no gene assigned.
- ATP [cytosol] + H2O [cytosol] + riboflavin [extracellular] → ADP [cytosol] + H+ [cytosol] + Pi [cytosol] + riboflavin [cytosol]. MAR08730, encoded by SLC52A3. Closed in the default model.
- ATP [cytosol] + H2O [cytosol] + riboflavin [cytosol] → ADP [cytosol] + H+ [cytosol] + Pi [cytosol] + riboflavin [extracellular]. Secretion of Riboflavin, encoded by SLC52A1 or SLC52A2. PMID 21854757, 20463145. Closed in the default model.
- H+ [cytosol] + K+ [extracellular] → H+ [extracellular] + K+ [cytosol]. K Transport, no gene assigned. Closed in the default model.
- malate [peroxisome] → malate [cytosol]. Transport Reaction for Malate, no gene assigned. PMID 17173541. Closed in the default model.
- NAD+ [cytosol] → NAD+ [mitochondria]. Transport of NAD into Mitochondria, no gene assigned. Closed in the default model.
- H2O + pantetheine → pantothenate + cysteamine in the extracellular. (R)-Pantetheine Amidohydrolase, no gene assigned. Closed in the default model.
- O2 + cysteamine → H+ + hypotaurine in the extracellular. Cysteamine:Oxygen Oxidoreductase, Extracellular, no gene assigned. Closed in the default model.
- Na+ [extracellular] + pantothenate [extracellular] → Na+ [cytosol] + pantothenate [cytosol]. MAR04721, encoded by SLC5A6. PMID 10334869, 12603856, 17024033, 9516450.
- pantothenate [cytosol] → pantothenate [extracellular]. Release of Pantothenate, no gene assigned. PMID 21749321.
- ATP [cytosol] + H2O [cytosol] + 2 Na+ [extracellular] + pantothenate [extracellular] → ADP [cytosol] + H+ [cytosol] + 2 Na+ [cytosol] + pantothenate [cytosol] + Pi [cytosol]. MAR08930, encoded by SLC5A6.
- 2 Na+ [extracellular] + pantothenate [extracellular] → 2 Na+ [cytosol] + pantothenate [cytosol]. MAR09607, encoded by SLC5A6.
- ATP [cytosol] + H2O [cytosol] + Na+ [extracellular] + pantothenate [extracellular] → ADP [cytosol] + H+ [cytosol] + Na+ [cytosol] + pantothenate [cytosol] + Pi [cytosol]. Pantothenate Sodium Symporter Ii, encoded by SLC5A6. PMID 10329687, 10334869, 12646417, 15561972, 9516450.
- pantothenate [extracellular] → pantothenate [cytosol]. Transport of (R)-Pantothenate, no gene assigned. Closed in the default model.
- PPi [cytosol] → PPi [mitochondria]. Diphopshate Transporter, Mitochondrial, no gene assigned. Closed in the default model.
- ATP + H+ + phosphopantetheine → PPi + dephospho-CoA in the extracellular. Phosphopantetheine Adenylyltransferase, Extracellular, no gene assigned. Closed in the default model.
- ubiquinol [cytosol] ⇌ ubiquinol [extracellular]. Transport of Ubiquinol into Lymph, no gene assigned. PMID 17482886.
- S-Sulfo-L-Cysteine [cytosol] → S-Sulfo-L-Cysteine [extracellular]. Secretion of Sulfocysteine into Extracellular Space, no gene assigned. PMID 2621485. Closed in the default model.
- ubiquinol [mitochondria] ⇌ ubiquinol [cytosol]. Transport of Ubiquinol into Cytosol, no gene assigned.
- ubiquinone [cytosol] → ubiquinone [mitochondria]. Transport of Ubiquinone into Mitochondria, no gene assigned. Closed in the default model.
- 4-hydroxyphenylpyruvate [extracellular] ⇌ 4-hydroxyphenylpyruvate [cytosol]. Transport of 3- (4-Hydroxyphenyl)Pyruvate, no gene assigned.
- 4-hydroxyphenylpyruvate [cytosol] + H+ [cytosol] → 4-hydroxyphenylpyruvate [mitochondria] + H+ [mitochondria]. MAR06781, no gene assigned. Closed in the default model.
- 3-methyl-2-oxobutyrate [extracellular] ⇌ 3-methyl-2-oxobutyrate [cytosol]. Transport of 3-Methyl-2-Oxobutanoate, no gene assigned.
- 3-methyl-2-oxobutyrate [cytosol] → 3-methyl-2-oxobutyrate [mitochondria]. MAR03746, no gene assigned. Closed in the default model.
- 3-methyl-2-oxobutyrate [cytosol] + H+ [cytosol] → 3-methyl-2-oxobutyrate [mitochondria] + H+ [mitochondria]. 3-Methyl-2-Oxobutanoate Mitochondrial Transport via Proton Symport, no gene assigned. PMID 8428987. Closed in the default model.
- 2-oxo-3-methylvalerate [extracellular] ⇌ 2-oxo-3-methylvalerate [cytosol]. Transport of 3-Methyl-2-Oxopentanoate, no gene assigned.
- 2-oxo-3-methylvalerate [cytosol] + H+ [cytosol] → 2-oxo-3-methylvalerate [mitochondria] + H+ [mitochondria]. MAR08093, no gene assigned. Closed in the default model.
- 4-methyl-2-oxopentanoate [extracellular] ⇌ 4-methyl-2-oxopentanoate [cytosol]. Transport of 4-Methyl-2-Oxopentanoate, no gene assigned.
- 4-methyl-2-oxopentanoate [cytosol] + H+ [cytosol] → 4-methyl-2-oxopentanoate [mitochondria] + H+ [mitochondria]. MAR08099, no gene assigned. Closed in the default model.
- 5-methylthioadenosine [extracellular] ⇌ 5-methylthioadenosine [cytosol]. Transport of 5-S-Methyl-5-Thioadenosine, no gene assigned.
- 2 Na+ [extracellular] + 5-oxoproline [extracellular] ⇌ 5-oxoproline [cytosol] + 2 Na+ [cytosol]. Transport of 5-Oxoprolinate, no gene assigned.
- SAH [extracellular] → SAH [cytosol]. Transport of S-Adenosyl-L-Homocysteine, no gene assigned. Closed in the default model.
- AICAR [extracellular] → AICAR [cytosol]. Transport of 5-Amino-1- (5-Phospho-D-Ribosyl)Imidazole-4-Carboxamide (EC 1.1.1.44), no gene assigned. Closed in the default model.
- anthranilate [extracellular] ⇌ anthranilate [cytosol]. Transport of Anthranilate, no gene assigned.
- N-carbamoyl-L-aspartate [extracellular] → N-carbamoyl-L-aspartate [cytosol]. Transport of N-Carbamoyl-L-Aspartate, no gene assigned. Closed in the default model.
- Na+ [extracellular] + glyceraldehyde [extracellular] ⇌ glyceraldehyde [cytosol] + Na+ [cytosol]. Transport of Glyceraldehyde, no gene assigned.
- H+ [extracellular] + 3-ureidopropionate [extracellular] → 3-ureidopropionate [cytosol] + H+ [cytosol]. Transport of 3-Ureidopropionate, no gene assigned. Closed in the default model.
- 3-ureidopropionate [extracellular] → 3-ureidopropionate [cytosol]. Transport of 3-Ureidopropionate, no gene assigned. Closed in the default model.
- 3-hydroxyanthranilate [extracellular] ⇌ 3-hydroxyanthranilate [cytosol]. Transport of 3-Hydroxyanthranilate, no gene assigned.
- 2-phospho-D-glycerate [extracellular] ⇌ 2-phospho-D-glycerate [cytosol]. Transport of 2-Phospho-D-Glycerate, no gene assigned.
- phosphocholine [extracellular] ⇌ phosphocholine [cytosol]. Transport of Choline Phosphate, no gene assigned.
- phosphocholine [cytosol] ⇌ phosphocholine [lysosome]. MAR08244, no gene assigned.
- phosphocholine [cytosol] ⇌ phosphocholine [Golgi apparatus]. MAR08243, no gene assigned.
- phosphocholine [cytosol] ⇌ phosphocholine [nucleus]. Choline Phosphate Intracellular Transport, no gene assigned.
- L-cystathionine [extracellular] ⇌ L-cystathionine [cytosol]. Transport of Cystine, no gene assigned.
- dCMP [extracellular] → dCMP [cytosol]. Transport of dCMP, no gene assigned. Closed in the default model.
- dCMP [mitochondria] ⇌ dCMP [cytosol]. DCMPtm, no gene assigned.
- DHAP [extracellular] → DHAP [cytosol]. Transport of Dihydroxyacetone Phosphate, no gene assigned. Closed in the default model.
- dimethylglycine [extracellular] ⇌ dimethylglycine [cytosol]. Transport of Dimethylglycine, no gene assigned.
- dimethylglycine [cytosol] → dimethylglycine [mitochondria]. MAR08438, no gene assigned. Closed in the default model.
- fumarate [extracellular] ⇌ fumarate [cytosol]. Transport of Fumarate, no gene assigned.
- fumarate [cytosol] + Pi [mitochondria] → fumarate [mitochondria] + Pi [cytosol]. MAR03971, encoded by SLC25A10. Closed in the default model.
- fumarate [cytosol] + thiosulfate [mitochondria] → fumarate [mitochondria] + thiosulfate [cytosol]. MAR06521, encoded by SLC25A10. Closed in the default model.
- fumarate [cytosol] + sulfate [mitochondria] → fumarate [mitochondria] + sulfate [cytosol]. MAR08742, encoded by SLC25A10. Closed in the default model.
- sn-glycerol-3-PC [extracellular] ⇌ sn-glycerol-3-PC [cytosol]. Transport of Glycerophosphocholine, no gene assigned.
- glucuronate [extracellular] ⇌ glucuronate [cytosol]. Transport of D-Glucuronate, no gene assigned.
- glucuronate [cytosol] + H+ [cytosol] ⇌ glucuronate [lysosome] + H+ [lysosome]. MAR08887, encoded by SLC17A5.
- glucuronate [cytosol] → glucuronate [endoplasmic reticulum]. MAR08886, no gene assigned. Closed in the default model.
- xanthine [extracellular] ⇌ xanthine [cytosol]. Transport of Xanthine, no gene assigned.
- xanthine [cytosol] → xanthine [peroxisome]. MAR04647, no gene assigned. Closed in the default model.
- xanthosine-5-phosphate [extracellular] → xanthosine-5-phosphate [cytosol]. Transport of XMP, no gene assigned. Closed in the default model.
- xanthosine [extracellular] ⇌ xanthosine [cytosol]. Transport of Xanthosine, no gene assigned.
- 3-phospho-D-glycerate [extracellular] ⇌ 3-phospho-D-glycerate [cytosol]. Transport of 3-Phospho-D-Glycerate, no gene assigned.
- 3-phospho-D-glycerate [cytosol] ⇌ 3-phospho-D-glycerate [mitochondria]. MAR04367, no gene assigned. PMID 4358819.
- UDP-glucuronate [extracellular] ⇌ UDP-glucuronate [cytosol]. Transport of UDP-Glucuronate, no gene assigned.
- UDP-glucuronate [cytosol] + UDP-N-acetylglucosamine [cytosol] → 2 H+ [cytosol] + hyaluronan biosynthesis, precursor 1 [extracellular] + 2 UDP [cytosol]. MAR07568 (EC 2.4.1.212), encoded by HAS3 or HAS1 or HAS2. Closed in the default model.
- hyaluronan biosynthesis, precursor 1 [extracellular] + UDP-glucuronate [cytosol] + UDP-N-acetylglucosamine [cytosol] → 2 H+ [cytosol] + hyaluronate [extracellular] + 2 UDP [cytosol]. MAR07569 (EC 2.4.1.212), encoded by HAS3 or HAS1 or HAS2. Closed in the default model.
- hyaluronate [extracellular] → hyaluronate [lysosome]. MAR07570, no gene assigned.
- UDP-glucuronate [cytosol] → UDP-glucuronate [endoplasmic reticulum]. MAR04123, no gene assigned. PMID 16611737, 18307097. Closed in the default model.
- IMP [extracellular] ⇌ IMP [cytosol]. Transport of IMP, no gene assigned.
- sn-glycerol-3-phosphate [extracellular] ⇌ sn-glycerol-3-phosphate [cytosol]. Transport of Glycerophosphoric Acid, no gene assigned.
- Pi [mitochondria] + sn-glycerol-3-phosphate [cytosol] → Pi [cytosol] + sn-glycerol-3-phosphate [mitochondria]. MAR06389, encoded by SLC37A1. PMID 12811562.
- sn-glycerol-3-phosphate [cytosol] → sn-glycerol-3-phosphate [mitochondria]. MAR08891, no gene assigned. Closed in the default model.
- sn-glycerol-3-phosphate [cytosol] → sn-glycerol-3-phosphate [peroxisome]. MAR05414, no gene assigned. PMID 17045662. Closed in the default model.
- Glycerol 2-Phosphate ⇌ sn-glycerol-3-phosphate in the cytosol. Formation of Glycerol-3-Phosphate (EC 3.1.1.4), no gene assigned. PMID 182119, 3829393.
- nicotinate ribonucleotide [extracellular] → nicotinate ribonucleotide [cytosol]. Transport of Nicotinate D-Ribonucleotide, no gene assigned. Closed in the default model.
- nicotinate ribonucleotide [cytosol] ⇌ nicotinate ribonucleotide [nucleus]. MAR04275, no gene assigned.
- orotidine-5-phosphate [extracellular] → orotidine-5-phosphate [cytosol]. Transport of Orotidylic Acid, no gene assigned. Closed in the default model.
- ATP [cytosol] + H2O [cytosol] + heme [cytosol] → ADP [cytosol] + H+ [cytosol] + heme [extracellular] + Pi [cytosol]. Heme Transport by ABCg2, encoded by ABCG2.
- argininosuccinate [cytosol] → argininosuccinate [extracellular]. Transport of L-Arginosuccinic Acid, no gene assigned.
- azelaic acid [cytosol] ⇌ azelaic acid [extracellular]. Transport of Azelaic Acid (C08261, Azelate), Extracellular, no gene assigned.
- 3-Methyl-Thio-Propionate [cytosol] → 3-Methyl-Thio-Propionate [extracellular]. Secretion of 3-Methyl-Thio-Propionate (EC 3.1.1.3), no gene assigned. PMID 3899101, 3085650, 1770796, 3689352. Closed in the default model.
- H+ [cytosol] + Phenyllactate [cytosol] → H+ [extracellular] + Phenyllactate [extracellular]. Transport of Phenyl Lactate (EC 3.1.1.4), no gene assigned. Closed in the default model.
- 21-hydroxypregnenolone [cytosol] + ATP [cytosol] + H2O [cytosol] → ADP [cytosol] + H+ [cytosol] + Pi [cytosol] + 21-hydroxypregnenolone [extracellular]. Transport of 21-Hydroxypregnenolone, Active Transport (EC 3.1.1.4), no gene assigned. Closed in the default model.
- 21-hydroxypregnenolone [cytosol] ⇌ 21-hydroxypregnenolone [extracellular]. Transport of 21-Hydroxypregnenolone, Diffusion (EC 3.1.1.4), no gene assigned.
- 4-hydroxyphenyllactate [cytosol] + H+ [cytosol] ⇌ H+ [extracellular] + 4-hydroxyphenyllactate [extracellular]. Transport of 3- (4-Hydroxyphenyl)Lactate (EC 3.1.1.4), no gene assigned.
- 3-(3-Hydroxy-Phenyl)Propionate Hydroxy Derivative Glucuronide [cytosol] ⇌ 3-(3-Hydroxy-Phenyl)Propionate Hydroxy Derivative Glucuronide [extracellular]. Transport of 3- (3-Hydroxy-Phenyl)Propionate Hydroxy Derivative Glucuronide into Urine (EC 3.1.1.4), no gene assigned. PMID 11375750.
- hydracrylate [cytosol] ⇌ hydracrylate [extracellular]. Transpot of 3-Hydroxypropionate (EC 3.1.1.4), no gene assigned.
- 3-methoxytyramine [cytosol] → 3-methoxytyramine [extracellular]. Transport of 3-Methoxytyramine, Diffusion (EC 3.1.1.4), no gene assigned. Closed in the default model.
- 3-ureidoisobutyrate [cytosol] → 3-ureidoisobutyrate [extracellular]. Transport of 3-Ureidoisobutyrate, Diffusion (EC 3.1.1.4), no gene assigned. Closed in the default model.
- 4-acetamidobutanoate [extracellular] ⇌ 4-acetamidobutanoate [cytosol]. Diffusion of 4-Acetamidobutanoate (EC 3.1.1.4), no gene assigned.
- gamma-butyrobetaine [cytosol] + Na+ [cytosol] ⇌ Na+ [extracellular] + gamma-butyrobetaine [extracellular]. Transport of 4- (Trimethylammonio)Butanoate, Sodium Symport (EC 3.1.1.4), no gene assigned.
- gamma-butyrobetaine [cytosol] + H+ [cytosol] → H+ [extracellular] + gamma-butyrobetaine [extracellular]. Transport of 4- (Trimethylammonio)Butanoate, Proton Symport (EC 3.1.1.4), no gene assigned. Closed in the default model.
- 5,6-Dihydrouracil [cytosol] + Na+ [cytosol] ⇌ Na+ [extracellular] + 5,6-Dihydrouracil [extracellular]. Transport of 5, 6-Dihydrouracil, Sodium Symport (EC 3.1.1.4), no gene assigned.
- 5,6-Dihydrouracil [cytosol] → 5,6-Dihydrouracil [extracellular]. Transport of 5, 6-Dihydrouracil, Diffusion (EC 3.1.1.4), no gene assigned. Closed in the default model.
- 5(S)-HPETE [cytosol] + ATP [cytosol] + H2O [cytosol] → ADP [cytosol] + H+ [cytosol] + Pi [cytosol] + 5(S)-HPETE [extracellular]. Transport of 5(S)-HPETE, Active Transport (EC 3.1.1.4), no gene assigned. PMID 9831619, 5555776, 23104810. Closed in the default model.
- 5(S)-HPETE [cytosol] ⇌ 5(S)-HPETE [extracellular]. Transport of 5(S)-HPETE, Diffusion (EC 3.1.1.4), no gene assigned.
- D-Arabitol [extracellular] ⇌ D-Arabitol [cytosol]. D-Arabitol Transport via Diffusion (EC 3.1.1.4), no gene assigned.
- H+ [extracellular] + D-Arabitol [extracellular] → H+ [cytosol] + D-Arabitol [cytosol]. D-Arabitol Transport in via Proton Symporter (EC 3.1.1.4), no gene assigned. Closed in the default model.
- N-acetyl-L-glutamate [cytosol] ⇌ N-acetyl-L-glutamate [extracellular]. Transport of N-Acetyl-L-Glutamate, Diffusion (EC 3.1.1.4), no gene assigned.
- Acetyl-Glycine [mitochondria] ⇌ Acetyl-Glycine [cytosol]. Intra-Cellular Transport of Acetyl-Glycine (EC 3.1.1.4), no gene assigned. PMID 24816252.
- Acetyl-Glycine [cytosol] ⇌ Acetyl-Glycine [extracellular]. Extracellular Transport of Acetyl-Glycine (EC 3.1.1.4), no gene assigned. PMID 24816252.
- Acetyl-L-Lysine [mitochondria] → Acetyl-L-Lysine [cytosol]. Intracellular Transport of Acetyl-Lysine (EC 3.1.1.4), no gene assigned. Closed in the default model.
- Acetyl-L-Lysine [cytosol] → Acetyl-L-Lysine [extracellular]. Transport of Acetyl-Lysine, Extracellular (EC 3.1.1.4), no gene assigned. Closed in the default model.
- N-acetylornithine [cytosol] ⇌ N-acetylornithine [extracellular]. Diffusion of N(2)-Acetyl-L-Ornithine (EC 3.1.1.4), no gene assigned.
- Acetyl-Threonine [mitochondria] → Acetyl-Threonine [cytosol]. Intra-Cellular Transport of Acetyl-Threonine (EC 3.1.1.4), no gene assigned. PMID 24816252. Closed in the default model.
- Acetyl-Threonine [cytosol] → Acetyl-Threonine [extracellular]. Extracellular Transport of Acetyl-Threonine (EC 3.1.1.4), no gene assigned. PMID 24816252. Closed in the default model.
- Adipic Acid [cytosol] ⇌ Adipic Acid [extracellular]. Transport of Adipic Acid, Diffusion (EC 3.1.1.4), no gene assigned. PMID 20086080, 16829065, 19801636, 10446294.
- 2-Hydroxyadipic Acid [cytosol] → 2-Hydroxyadipic Acid [extracellular]. Secretion of 2-Hydroxyadipic Acid (EC 3.1.1.4), no gene assigned. Closed in the default model.
- allantoin [cytosol] ⇌ allantoin [extracellular]. Transport of Allantoin (EC 3.1.1.4), no gene assigned.
- SAM [cytosol] → SAM [extracellular]. Transport of S-Adenosyl-L-Methionine, Paracellular Transport (EC 3.1.1.4), no gene assigned. PMID 15901349. Closed in the default model.
- 19-Hydroxyandrost-4-Ene-3,17-Dione [cytosol] → 19-Hydroxyandrost-4-Ene-3,17-Dione [extracellular]. Secretion of 19-Hydroxyandrost-4-Ene-3, 17-Dione (EC 3.1.2.2), no gene assigned. Closed in the default model.
- biliverdin [cytosol] + Na+ [cytosol] ⇌ Na+ [extracellular] + biliverdin [extracellular]. Transport of Biliverdin (EC 3.1.2.2), no gene assigned.
- (S)-2-aminobutanoate [cytosol] ⇌ (S)-2-aminobutanoate [extracellular]. (S)-2-Aminobutanoate (EC 3.1.2.2), no gene assigned.
- Na+ [cytosol] + N-acetylmethionine [cytosol] → Na+ [extracellular] + N-acetylmethionine [extracellular]. Transport of N-Acetylmethionine, Extracellular (EC 3.1.4.2), encoded by SLC13A3. PMID 15337171, 21554324. Closed in the default model.
- N-acetylmethionine [cytosol] ⇌ N-acetylmethionine [mitochondria]. Transport of N-Acetylmethionine, Intracellular (EC 3.5.1.17), no gene assigned. PMID 15337171, 21554324.
- lithocholate [endoplasmic reticulum] → lithocholate [cytosol]. Transport of Lithocholate, Intracellular, no gene assigned. Closed in the default model.
- lithocholate [peroxisome] → lithocholate [cytosol]. Transport of Lithocholate, Intracellular, no gene assigned. Closed in the default model.
- 3alpha,12alpha-dihydroxy-5beta-cholanate [cytosol] + ATP [cytosol] + H2O [cytosol] → ADP [cytosol] + H+ [cytosol] + Pi [cytosol] + 3alpha,12alpha-dihydroxy-5beta-cholanate [extracellular]. Transport of Deoxycholate, encoded by ABCB11 or ABCC3 or ABCC11. Closed in the default model.
- 13(S)-HPODE [cytosol] + ATP [cytosol] + H2O [cytosol] → ADP [cytosol] + H+ [cytosol] + Pi [cytosol] + 13(S)-HPODE [extracellular]. Transport of 13(S)-HPODE, Active, no gene assigned. PMID 9831619, 5555776, 23104810. Closed in the default model.
- 13(S)-HPODE [cytosol] ⇌ 13(S)-HPODE [extracellular]. Transport of 13(S)-HPODE, Diffusion, no gene assigned.
- 5(S)-HETE [cytosol] + ATP [cytosol] + H2O [cytosol] → ADP [cytosol] + H+ [cytosol] + Pi [cytosol] + 5(S)-HETE [extracellular]. Transport of 5(S)-HETE, Active Transport, no gene assigned. PMID 9831619, 5555776, 23104810. Closed in the default model.
- 5(S)-HETE [cytosol] ⇌ 5(S)-HETE [extracellular]. Transport of 5(S)-HETE, Diffusion, no gene assigned.
- ATP [cytosol] + H2O [cytosol] + taurodeoxycholate [cytosol] → ADP [cytosol] + H+ [cytosol] + Pi [cytosol] + taurodeoxycholate [extracellular]. Transport of Taurodeoxycholate, encoded by ABCB11 or ABCC3 or ABCC11. Closed in the default model.
- prostaglandin A2 [mitochondria] → prostaglandin A2 [cytosol]. Transport of Prostaglandin A2, Intracellular, no gene assigned. Closed in the default model.
- prostaglandin J2 [cytosol] → prostaglandin J2 [extracellular]. Transport of Prostaglandin J2, Diffusion, no gene assigned. Closed in the default model.
- H+ [cytosol] + lipoxin A4 [cytosol] ⇌ H+ [extracellular] + lipoxin A4 [extracellular]. Transport of Lipoxin A4, Proton Symport, no gene assigned. PMID 7810593.
- H+ [cytosol] + lipoxin B4 [cytosol] ⇌ H+ [extracellular] + lipoxin B4 [extracellular]. Transport of Lipoxin B4, Proton Symport, no gene assigned. PMID 7810593.
- anandamide [cytosol] ⇌ anandamide [extracellular]. Transport of Anandamide, Diffusion, no gene assigned. PMID 15979096, 15930521.
- 5,6-EET [cytosol] + ATP [cytosol] + H2O [cytosol] → ADP [cytosol] + H+ [cytosol] + Pi [cytosol] + 5,6-EET [extracellular]. Transport of 5, 6-EET, Active Transport, no gene assigned. PMID 9831619, 5555776, 23104810. Closed in the default model.
- 5,6-EET [cytosol] ⇌ 5,6-EET [extracellular]. Transport of 5, 6-EET, Diffusion, no gene assigned.
- 8,9-EET [cytosol] ⇌ 8,9-EET [extracellular]. Transport of 8, 9-EET, Diffusion, no gene assigned.
- 8,9-EET [cytosol] + ATP [cytosol] + H2O [cytosol] → ADP [cytosol] + H+ [cytosol] + Pi [cytosol] + 8,9-EET [extracellular]. Transport of 8, 9-EET, Active Transport, no gene assigned. PMID 9831619, 5555776, 23104810. Closed in the default model.
- 9(10)-EpOME [cytosol] + ATP [cytosol] + H2O [cytosol] → ADP [cytosol] + H+ [cytosol] + Pi [cytosol] + 9(10)-EpOME [extracellular]. Transport of 9 (10)-Epome, Active Transport, no gene assigned. PMID 9831619, 5555776, 23104810. Closed in the default model.
- 9(10)-EpOME [cytosol] ⇌ 9(10)-EpOME [extracellular]. Transport of 9 (10)-Epome, Diffusion, no gene assigned.
- 12(13)-EpOME [cytosol] + ATP [cytosol] + H2O [cytosol] → ADP [cytosol] + H+ [cytosol] + Pi [cytosol] + 12(13)-EpOME [extracellular]. Transport of 12 (13)-Epome, FATP, no gene assigned. PMID 9831619, 5555776, 23104810. Closed in the default model.
- 12(13)-EpOME [cytosol] ⇌ 12(13)-EpOME [extracellular]. Transport of 12 (13)-Epome, Diffusion, no gene assigned.
- 6-oxo-prostaglandin F1alpha [endoplasmic reticulum] ⇌ 6-oxo-prostaglandin F1alpha [cytosol]. Transport of 6-Oxo-Prostaglandin F1Alpha, Intracellular, no gene assigned.
- ATP [cytosol] + H2O [cytosol] + 5beta-cholestane-3alpha,7alpha,12alpha,24s,25-pentol [cytosol] → ADP [cytosol] + H+ [cytosol] + Pi [cytosol] + 5beta-cholestane-3alpha,7alpha,12alpha,24s,25-pentol [extracellular]. Transport of 5Beta-Cholestane-3Alpha, 7Alpha, 12Alpha, 24S, 25-Pentol, Active Transport, encoded by ABCB11 or ABCC3 or ABCC11. Closed in the default model.
- ATP [cytosol] + H2O [cytosol] + 8-Dehydrocholesterol [cytosol] → ADP [cytosol] + H+ [cytosol] + Pi [cytosol] + 8-Dehydrocholesterol [extracellular]. Active Transport of 8-Dehydrocholesterol, no gene assigned. Closed in the default model.
- 8-Dehydrocholesterol [cytosol] → 8-Dehydrocholesterol [extracellular]. Transport of 8-Dehydrocholesterol, Diffusion, no gene assigned. Closed in the default model.
- N-acetyl-L-alanine [cytosol] → N-acetyl-L-alanine [extracellular]. Transport of Acetyl-Alanine, no gene assigned. Closed in the default model.
- N-acetyl-L-asparagine [cytosol] → N-acetyl-L-asparagine [extracellular]. Transport of N-Acetyl-L-Asparagine, no gene assigned. Closed in the default model.
- beta-hydroxy-beta-methylbutyrate [cytosol] ⇌ beta-hydroxy-beta-methylbutyrate [extracellular]. Transport for Beta-Hydroxy-Beta-Methylbutyrate, no gene assigned.
- 6-trans-LTB4 [cytosol] + ATP [cytosol] + H2O [cytosol] → ADP [cytosol] + H+ [cytosol] + Pi [cytosol] + 6-trans-LTB4 [extracellular]. Transport of 6-Trans-Leukotriene B4, Active Transport, no gene assigned. PMID 7966417.
- ATP [cytosol] + H2O [cytosol] + Cis,Cis-11,14-Eicosadienoic Acid [cytosol] → ADP [cytosol] + H+ [cytosol] + Pi [cytosol] + Cis,Cis-11,14-Eicosadienoic Acid [extracellular]. Transport of Cis, Cis-11, 14-Eicosadienoyl Coenzyme A, Active Transport, no gene assigned. PMID 24653705, 9831619, 5555776, 23104810. Closed in the default model.
- Cis,Cis-11,14-Eicosadienoic Acid [cytosol] ⇌ Cis,Cis-11,14-Eicosadienoic Acid [extracellular]. Transport of Cis, Cis-11, 14-Eicosadienoyl Coenzyme A, Diffusion, no gene assigned.
- androsterone sulfate [cytosol] ⇌ androsterone sulfate [extracellular]. Transport of Androsterone Sulfate, no gene assigned. PMID 20649839, 16317684.
- 5,12,20-TriHETE [cytosol] + ATP [cytosol] + H2O [cytosol] → ADP [cytosol] + H+ [cytosol] + Pi [cytosol] + 5,12,20-TriHETE [extracellular]. Transport of 5, 12, 20-Trihete, Active Transport, no gene assigned. PMID 7966417. Closed in the default model.
- ATP [cytosol] + H2O [cytosol] + leukotriene B5 [cytosol] → ADP [cytosol] + H+ [cytosol] + Pi [cytosol] + leukotriene B5 [extracellular]. Transport of Leukotriene B5, Active Transport, no gene assigned. PMID 7966417.
- cortisone [endoplasmic reticulum] ⇌ cortisone [cytosol]. Intracellular Transport of Cortisone, no gene assigned. PMID 20649839, 16317684.
- cortisone [cytosol] ⇌ cortisone [extracellular]. Extracellular Transport of Cortisone, no gene assigned. PMID 20649839, 16317684.
- ATP [cytosol] + H2O [cytosol] + Dodecanedioic Acid [cytosol] → ADP [cytosol] + H+ [cytosol] + Pi [cytosol] + Dodecanedioic Acid [extracellular]. Transport of Dodecanedioic Acid by FATP, no gene assigned. PMID 24653705, 9831619, 5555776, 23104810. Closed in the default model.
- Dodecanedioic Acid [cytosol] ⇌ Dodecanedioic Acid [extracellular]. Transport of Dodecanedioic Acid by Diffusion, no gene assigned.
- N-formimino-L-glutamate [cytosol] → N-formimino-L-glutamate [extracellular]. Transport of N-Formimidoyl-L-Glutamate, no gene assigned. Closed in the default model.
- galactitol [cytosol] ⇌ galactitol [extracellular]. Transport of Galactitol, no gene assigned.
- 2 H+ [cytosol] + Glycerol 2-Phosphate [cytosol] → 2 H+ [extracellular] + Glycerol 2-Phosphate [extracellular]. Transport of Glycerol-2-Phosphate, no gene assigned. Closed in the default model.
- ATP [cytosol] + H2O [cytosol] + Hexadecanediocacid [cytosol] → ADP [cytosol] + H+ [cytosol] + Pi [cytosol] + Hexadecanediocacid [extracellular]. Transport of Hexadecanediocacid by FATP, no gene assigned. PMID 24653705, 9831619, 5555776, 23104810. Closed in the default model.
- Hexadecanediocacid [cytosol] ⇌ Hexadecanediocacid [extracellular]. Transport of Hexadecanediocacid by Diffusion, no gene assigned. PMID 10331655, 11478366.
- homogentisate [cytosol] ⇌ homogentisate [extracellular]. Transport of Homogentisate, no gene assigned.
- Homocitrulline [cytosol] ⇌ Homocitrulline [extracellular]. Transport of Homocitrulline, no gene assigned.
- H+ [extracellular] + 3-(3-Hydroxy-Phenyl)Propionate [extracellular] ⇌ H+ [cytosol] + 3-(3-Hydroxy-Phenyl)Propionate [cytosol]. 3- (3-Hydroxyphenyl)Propionate Transport via Proton Symport, Reversible into Caco 2 Cells, no gene assigned. PMID 15479001, 12663291, 12739169.
- hexanoyl-CoA [peroxisome] → hexanoyl-CoA [cytosol]. Transport of Hexanoate, Peroxisome, no gene assigned. Closed in the default model.
- hexanoyl-CoA [cytosol] ⇌ hexanoyl-CoA [mitochondria]. MAR00169, encoded by DBI.
- hexanoyl-CoA [cytosol] ⇌ hexanoyl-CoA [extracellular]. Transport of Hexanoate, Cytosol, no gene assigned.
- 20-COOH-LTB4 [cytosol] + ATP [cytosol] + H2O [cytosol] → ADP [cytosol] + H+ [cytosol] + Pi [cytosol] + 20-COOH-LTB4 [extracellular]. Transport of W-Carboxy Leukotriene B4, Active Transport, no gene assigned. PMID 7966417. Closed in the default model.
- 20-OH-LTB4 [endoplasmic reticulum] + ATP [endoplasmic reticulum] + H2O [endoplasmic reticulum] → 20-OH-LTB4 [cytosol] + ADP [endoplasmic reticulum] + H+ [endoplasmic reticulum] + Pi [endoplasmic reticulum]. Transport of W-Hydroxyl Leukotriene B4, Intracellular Transport, no gene assigned. PMID 7966417.
- 20-OH-LTB4 [cytosol] + ATP [cytosol] + H2O [cytosol] → ADP [cytosol] + H+ [cytosol] + Pi [cytosol] + 20-OH-LTB4 [extracellular]. Transport of W-Hydroxyl Leukotriene B4, Active Transport, no gene assigned. PMID 7966417. Closed in the default model.
- Na+ [cytosol] + L-pipecolate [cytosol] ⇌ Na+ [extracellular] + L-pipecolate [extracellular]. Transport of L-Pipecolic Acid by Sodium Symport, Extracellular, no gene assigned. PMID 7464982.
- Na+ [cytosol] + L-pipecolate [cytosol] ⇌ L-pipecolate [peroxisome] + Na+ [peroxisome]. Transport of L-Pipecolic Acid by Sodium Symport, Intracellular, no gene assigned. PMID 7464982.
- ATP [cytosol] + H2O [cytosol] + lathosterol [cytosol] → ADP [cytosol] + H+ [cytosol] + Pi [cytosol] + lathosterol [extracellular]. Transport of Lathosterol, Energy Dependant, no gene assigned. Closed in the default model.
- lathosterol [cytosol] ⇌ lathosterol [extracellular]. Transport of Lathosterol, Diffusion, no gene assigned.
- (R)-mevalonate [cytosol] ⇌ (R)-mevalonate [extracellular]. Transport of (R)-Mevalonate, no gene assigned. PMID 3643925.
- N-(omega)-hydroxyarginine [cytosol] → N-(omega)-hydroxyarginine [extracellular]. Transport of N- (Omega)-Hydroxyarginine, Diffusion, no gene assigned. Closed in the default model.
- phenylacetate [cytosol] ⇌ phenylacetate [extracellular]. Transport of Phenylacetate by Diffusion, no gene assigned.
- L-hydroxylysine [cytosol] ⇌ L-hydroxylysine [extracellular]. Transport of Erythro-5-Hydroxy-L-Lysinium, Diffusion, no gene assigned.
- 3-phosphoserine [cytosol] ⇌ 3-phosphoserine [extracellular]. Transport of O-Phospho-L-Serine, Diffusion, no gene assigned.
- saccharopine [cytosol] → saccharopine [mitochondria]. Transport of L-Saccharopinate, Intracellular, no gene assigned. Closed in the default model.
- saccharopine [cytosol] → saccharopine [extracellular]. Transport of L-Saccharopinate, Extracellular, no gene assigned. Closed in the default model.
- Sebacicacid [cytosol] ⇌ Sebacicacid [extracellular]. Transport of Sebacic Acid by Diffusion, no gene assigned. PMID 20086080, 16829065, 19801636, 10446294.
- Suberic Acid [cytosol] ⇌ Suberic Acid [extracellular]. Transport of Suberic Acid by Diffusion, no gene assigned. PMID 20086080, 16829065, 19801636, 10446294.
- ATP [cytosol] + H2O [cytosol] + Cia-5,8, Tetradecadienoic Acid [cytosol] → ADP [cytosol] + H+ [cytosol] + Pi [cytosol] + Cia-5,8, Tetradecadienoic Acid [extracellular]. Transport of Cis-5, 8-Tetradecadienoic Acid, Active Transport, no gene assigned. PMID 24653705, 9831619, 5555776, 23104810. Closed in the default model.
- Cia-5,8, Tetradecadienoic Acid [cytosol] → Cia-5,8, Tetradecadienoic Acid [extracellular]. Transport of Cis-5, 8-Tetradecadienoic Acid, Diffusion, no gene assigned. Closed in the default model.
- ATP [cytosol] + H2O [cytosol] + threonate [cytosol] → ADP [cytosol] + H+ [cytosol] + Pi [cytosol] + threonate [extracellular]. Transport of L-Threonate by Active Transport, no gene assigned. PMID 10420182. Closed in the default model.
- urocanate [cytosol] ⇌ urocanate [extracellular]. Transport of Urocanate, no gene assigned.
- 10-HETE [endoplasmic reticulum] + ATP [endoplasmic reticulum] + H2O [endoplasmic reticulum] → 10-HETE [cytosol] + ADP [endoplasmic reticulum] + H+ [endoplasmic reticulum] + Pi [endoplasmic reticulum]. Transport of W-Hydroxyl Arachidonic Acid, Intracellular, no gene assigned. PMID 24653705, 9831619, 5555776, 23104810. Closed in the default model.
- Acetyl Isoleucine (Chemspider Id: 9964364) [mitochondria] → Acetyl Isoleucine (Chemspider Id: 9964364) [cytosol]. Transport of Acetyl Isoleucine, Intracellular, no gene assigned. Closed in the default model.
- Acetyl Isoleucine (Chemspider Id: 9964364) [cytosol] → Acetyl Isoleucine (Chemspider Id: 9964364) [extracellular]. Transport of Acetyl Isoleucine, Extracellular, no gene assigned. Closed in the default model.
- N-Acetylleucine [mitochondria] → N-Acetylleucine [cytosol]. Transport of Acetyl Leucine, Intracellular, no gene assigned. Closed in the default model.
- N-Acetylleucine [cytosol] → N-Acetylleucine [extracellular]. Transport of Acetyl Leucine, Extracellular, no gene assigned. Closed in the default model.
- Acetylhomoserine [mitochondria] → Acetylhomoserine [cytosol]. Transport of Acetyl Homoserine, Intracellular, no gene assigned. Closed in the default model.
- Acetylhomoserine [cytosol] → Acetylhomoserine [extracellular]. Transport of Acetyl Homoserine, Extracellular, no gene assigned. Closed in the default model.
- Phenylacetylglycine_phacgly [cytosol] → Phenylacetylglycine_phacgly [extracellular]. Transport of Phenylacetylglycine, Extracellular, no gene assigned. Closed in the default model.
- ATP [cytosol] + estriol [cytosol] + H2O [cytosol] → ADP [cytosol] + estriol [extracellular] + H+ [cytosol] + Pi [cytosol]. Transport of Estriol, no gene assigned. PMID 19489700. Closed in the default model.
- P-Cresol [extracellular] → P-Cresol [cytosol]. P-Cresol Uptake into the Liver, no gene assigned. PMID 21343587. Closed in the default model.
- trehalose [extracellular] → trehalose [cytosol]. Transport of Trehalose, Reversible, no gene assigned. PMID 12065209. Closed in the default model.
- 16alpha-hydroxyestrone [cytosol] ⇌ 16alpha-hydroxyestrone [extracellular]. Transport of 16Alpha-Hydroxyestrone, no gene assigned. PMID 24870542.
- maltotetraose [extracellular] ⇌ maltotetraose [cytosol]. Transport of Maltotetraose, Reversible, no gene assigned. PMID 24870542.